Transport [c, ce] in Saccharomyces cerevisiae S288C (part 2 of 2)
Subsystem of The Consensus Genome-Scale Metabolic Model of Yeast (vttresearch/Comp2GPR), a genome-scale metabolic model of Saccharomyces cerevisiae S288C. It holds 36 reactions and 104 genes.

20. hexacosanoyl-CoA transport, cell envelope-cytoplasm
   hexacosanoyl-CoA [cell envelope] <=> hexacosanoyl-CoA [cytoplasm]
   Genes: (COX9 and COX3 and COX12 and COX13 and COX2 and COX1 and COX4) or (QCR10 and COX3 and COX2) or (COX3 and COX12 and COX2 and COX6 and COX1) or (COX9 and COX3 and COX12 and COX2 and COX8) or (COX9 and COX3 and COX12 and COX2 and COX7) or (COX5A and COX9 and COX3 and COX12 and COX2) or (DHH1 and COX3) or (SSL2 and RAD3 and COX3 and COX7) or (MCM6 and COX7 and MCM2) or (MCM7 and COX7 and MCM2) or (DHR2 and FAL1) or (RVB1 and RVB2 and SWR1) or (INO80 and RVB1) or (COX7 and MCM3 and MCM2) or (SSL2 and QCR10 and RAD3) or (DBP5 and RAD3) or (BRR2 and PRP28) or (COX6 and COX9 and COX12) or (COX1 and ATP2) or (LHS1 and KAR2) or (COX7 and MCM5) or (COX6 and AFG2 and COX12) or (MCM4 and COX7) or YND1 or YCF1 or DED1 or ENA2 or DBP3 or PCA1 or ENA1 or CHL1 or FUN30 or DBP8 or YRF1-3 or DBP1 or HAS1 or YLR419W or AQY3 or STE6 or YIL177C or YRF1-2 or YLL066C or PRP22 or ROK1 or STH1 or SPB4 or VMA1 or SPF1 or SKI2 or YRF1-5 or PMA1 or PMA2 or PRP43 or SSB1 or DRS1 or CDC48 or RAD26 or YJL225C or YRF1-4 or PMC1 or YPR204W or CCC2 or DNA2 or ECM32 or RAD54 or YRF1-7 or PMR1 or HCA4 or YBT1 or RRM3 or YPK9 or YLL067C or PIF1 or TIF1 or ENA5 or YRF1-1 or SLH1 or TIF2 or DBP10 or SSB2 or YEL077C or SUV3 or YRF1-8 or YML133C or SGS1 or SUB2 or DBP6 or RRP3 or DBP2 or HCS1 or YRF1-6 or MSS116 or ECM16
   MetaNetX MNXR124347

21. 1-phosphatidyl-1D-myo-inositol 4,5-bisphosphate (1-16:0, 2-16:1) transport, cell envelope-cytoplasm
   1-phosphatidyl-1D-myo-inositol 4,5-bisphosphate (1-16:0, 2-16:1) [cell envelope] <=> 1-phosphatidyl-1D-myo-inositol 4,5-bisphosphate (1-16:0, 2-16:1) [cytoplasm]
   Genes: (COX9 and COX3 and COX12 and COX13 and COX2 and COX1 and COX4) or (QCR10 and COX3 and COX2) or (COX3 and COX12 and COX2 and COX6 and COX1) or (COX9 and COX3 and COX12 and COX2 and COX8) or (COX9 and COX3 and COX12 and COX2 and COX7) or (COX5A and COX9 and COX3 and COX12 and COX2) or (DHH1 and COX3) or (SSL2 and RAD3 and COX3 and COX7) or (MCM6 and COX7 and MCM2) or (MCM7 and COX7 and MCM2) or (DHR2 and FAL1) or (RVB1 and RVB2 and SWR1) or (INO80 and RVB1) or (COX7 and MCM3 and MCM2) or (SSL2 and QCR10 and RAD3) or (DBP5 and RAD3) or (BRR2 and PRP28) or (COX6 and COX9 and COX12) or (COX1 and ATP2) or (LHS1 and KAR2) or (COX7 and MCM5) or (COX6 and AFG2 and COX12) or (MCM4 and COX7) or YND1 or YCF1 or DED1 or ENA2 or DBP3 or PCA1 or ENA1 or CHL1 or FUN30 or DBP8 or YRF1-3 or DBP1 or HAS1 or YLR419W or AQY3 or STE6 or YIL177C or YRF1-2 or YLL066C or PRP22 or ROK1 or STH1 or SPB4 or VMA1 or SPF1 or SKI2 or YRF1-5 or PMA1 or PMA2 or PRP43 or SSB1 or DRS1 or CDC48 or RAD26 or YJL225C or YRF1-4 or PMC1 or YPR204W or CCC2 or DNA2 or ECM32 or RAD54 or YRF1-7 or PMR1 or HCA4 or YBT1 or RRM3 or YPK9 or YLL067C or PIF1 or TIF1 or ENA5 or YRF1-1 or SLH1 or TIF2 or DBP10 or SSB2 or YEL077C or SUV3 or YRF1-8 or YML133C or SGS1 or SUB2 or DBP6 or RRP3 or DBP2 or HCS1 or YRF1-6 or MSS116 or ECM16

22. 1-phosphatidyl-1D-myo-inositol 4,5-bisphosphate (1-16:1, 2-16:1) transport, cell envelope-cytoplasm
   1-phosphatidyl-1D-myo-inositol 4,5-bisphosphate (1-16:1, 2-16:1) [cell envelope] <=> 1-phosphatidyl-1D-myo-inositol 4,5-bisphosphate (1-16:1, 2-16:1) [cytoplasm]
   Genes: (COX9 and COX3 and COX12 and COX13 and COX2 and COX1 and COX4) or (QCR10 and COX3 and COX2) or (COX3 and COX12 and COX2 and COX6 and COX1) or (COX9 and COX3 and COX12 and COX2 and COX8) or (COX9 and COX3 and COX12 and COX2 and COX7) or (COX5A and COX9 and COX3 and COX12 and COX2) or (DHH1 and COX3) or (SSL2 and RAD3 and COX3 and COX7) or (MCM6 and COX7 and MCM2) or (MCM7 and COX7 and MCM2) or (DHR2 and FAL1) or (RVB1 and RVB2 and SWR1) or (INO80 and RVB1) or (COX7 and MCM3 and MCM2) or (SSL2 and QCR10 and RAD3) or (DBP5 and RAD3) or (BRR2 and PRP28) or (COX6 and COX9 and COX12) or (COX1 and ATP2) or (LHS1 and KAR2) or (COX7 and MCM5) or (COX6 and AFG2 and COX12) or (MCM4 and COX7) or YND1 or YCF1 or DED1 or ENA2 or DBP3 or PCA1 or ENA1 or CHL1 or FUN30 or DBP8 or YRF1-3 or DBP1 or HAS1 or YLR419W or AQY3 or STE6 or YIL177C or YRF1-2 or YLL066C or PRP22 or ROK1 or STH1 or SPB4 or VMA1 or SPF1 or SKI2 or YRF1-5 or PMA1 or PMA2 or PRP43 or SSB1 or DRS1 or CDC48 or RAD26 or YJL225C or YRF1-4 or PMC1 or YPR204W or CCC2 or DNA2 or ECM32 or RAD54 or YRF1-7 or PMR1 or HCA4 or YBT1 or RRM3 or YPK9 or YLL067C or PIF1 or TIF1 or ENA5 or YRF1-1 or SLH1 or TIF2 or DBP10 or SSB2 or YEL077C or SUV3 or YRF1-8 or YML133C or SGS1 or SUB2 or DBP6 or RRP3 or DBP2 or HCS1 or YRF1-6 or MSS116 or ECM16

23. 1-phosphatidyl-1D-myo-inositol 4,5-bisphosphate (1-18:0, 2-16:1) transport, cell envelope-cytoplasm
   1-phosphatidyl-1D-myo-inositol 4,5-bisphosphate (1-18:0, 2-16:1) [cell envelope] <=> 1-phosphatidyl-1D-myo-inositol 4,5-bisphosphate (1-18:0, 2-16:1) [cytoplasm]
   Genes: (COX9 and COX3 and COX12 and COX13 and COX2 and COX1 and COX4) or (QCR10 and COX3 and COX2) or (COX3 and COX12 and COX2 and COX6 and COX1) or (COX9 and COX3 and COX12 and COX2 and COX8) or (COX9 and COX3 and COX12 and COX2 and COX7) or (COX5A and COX9 and COX3 and COX12 and COX2) or (DHH1 and COX3) or (SSL2 and RAD3 and COX3 and COX7) or (MCM6 and COX7 and MCM2) or (MCM7 and COX7 and MCM2) or (DHR2 and FAL1) or (RVB1 and RVB2 and SWR1) or (INO80 and RVB1) or (COX7 and MCM3 and MCM2) or (SSL2 and QCR10 and RAD3) or (DBP5 and RAD3) or (BRR2 and PRP28) or (COX6 and COX9 and COX12) or (COX1 and ATP2) or (LHS1 and KAR2) or (COX7 and MCM5) or (COX6 and AFG2 and COX12) or (MCM4 and COX7) or YND1 or YCF1 or DED1 or ENA2 or DBP3 or PCA1 or ENA1 or CHL1 or FUN30 or DBP8 or YRF1-3 or DBP1 or HAS1 or YLR419W or AQY3 or STE6 or YIL177C or YRF1-2 or YLL066C or PRP22 or ROK1 or STH1 or SPB4 or VMA1 or SPF1 or SKI2 or YRF1-5 or PMA1 or PMA2 or PRP43 or SSB1 or DRS1 or CDC48 or RAD26 or YJL225C or YRF1-4 or PMC1 or YPR204W or CCC2 or DNA2 or ECM32 or RAD54 or YRF1-7 or PMR1 or HCA4 or YBT1 or RRM3 or YPK9 or YLL067C or PIF1 or TIF1 or ENA5 or YRF1-1 or SLH1 or TIF2 or DBP10 or SSB2 or YEL077C or SUV3 or YRF1-8 or YML133C or SGS1 or SUB2 or DBP6 or RRP3 or DBP2 or HCS1 or YRF1-6 or MSS116 or ECM16

24. 1-phosphatidyl-1D-myo-inositol 4,5-bisphosphate (1-18:1, 2-16:1) transport, cell envelope-cytoplasm
   1-phosphatidyl-1D-myo-inositol 4,5-bisphosphate (1-18:1, 2-16:1) [cell envelope] <=> 1-phosphatidyl-1D-myo-inositol 4,5-bisphosphate (1-18:1, 2-16:1) [cytoplasm]
   Genes: (COX9 and COX3 and COX12 and COX13 and COX2 and COX1 and COX4) or (QCR10 and COX3 and COX2) or (COX3 and COX12 and COX2 and COX6 and COX1) or (COX9 and COX3 and COX12 and COX2 and COX8) or (COX9 and COX3 and COX12 and COX2 and COX7) or (COX5A and COX9 and COX3 and COX12 and COX2) or (DHH1 and COX3) or (SSL2 and RAD3 and COX3 and COX7) or (MCM6 and COX7 and MCM2) or (MCM7 and COX7 and MCM2) or (DHR2 and FAL1) or (RVB1 and RVB2 and SWR1) or (INO80 and RVB1) or (COX7 and MCM3 and MCM2) or (SSL2 and QCR10 and RAD3) or (DBP5 and RAD3) or (BRR2 and PRP28) or (COX6 and COX9 and COX12) or (COX1 and ATP2) or (LHS1 and KAR2) or (COX7 and MCM5) or (COX6 and AFG2 and COX12) or (MCM4 and COX7) or YND1 or YCF1 or DED1 or ENA2 or DBP3 or PCA1 or ENA1 or CHL1 or FUN30 or DBP8 or YRF1-3 or DBP1 or HAS1 or YLR419W or AQY3 or STE6 or YIL177C or YRF1-2 or YLL066C or PRP22 or ROK1 or STH1 or SPB4 or VMA1 or SPF1 or SKI2 or YRF1-5 or PMA1 or PMA2 or PRP43 or SSB1 or DRS1 or CDC48 or RAD26 or YJL225C or YRF1-4 or PMC1 or YPR204W or CCC2 or DNA2 or ECM32 or RAD54 or YRF1-7 or PMR1 or HCA4 or YBT1 or RRM3 or YPK9 or YLL067C or PIF1 or TIF1 or ENA5 or YRF1-1 or SLH1 or TIF2 or DBP10 or SSB2 or YEL077C or SUV3 or YRF1-8 or YML133C or SGS1 or SUB2 or DBP6 or RRP3 or DBP2 or HCS1 or YRF1-6 or MSS116 or ECM16

25. 1-phosphatidyl-1D-myo-inositol 4,5-bisphosphate (1-16:0, 2-18:1) transport, cell envelope-cytoplasm
   1-phosphatidyl-1D-myo-inositol 4,5-bisphosphate (1-16:0, 2-18:1) [cell envelope] <=> 1-phosphatidyl-1D-myo-inositol 4,5-bisphosphate (1-16:0, 2-18:1) [cytoplasm]
   Genes: (COX9 and COX3 and COX12 and COX13 and COX2 and COX1 and COX4) or (QCR10 and COX3 and COX2) or (COX3 and COX12 and COX2 and COX6 and COX1) or (COX9 and COX3 and COX12 and COX2 and COX8) or (COX9 and COX3 and COX12 and COX2 and COX7) or (COX5A and COX9 and COX3 and COX12 and COX2) or (DHH1 and COX3) or (SSL2 and RAD3 and COX3 and COX7) or (MCM6 and COX7 and MCM2) or (MCM7 and COX7 and MCM2) or (DHR2 and FAL1) or (RVB1 and RVB2 and SWR1) or (INO80 and RVB1) or (COX7 and MCM3 and MCM2) or (SSL2 and QCR10 and RAD3) or (DBP5 and RAD3) or (BRR2 and PRP28) or (COX6 and COX9 and COX12) or (COX1 and ATP2) or (LHS1 and KAR2) or (COX7 and MCM5) or (COX6 and AFG2 and COX12) or (MCM4 and COX7) or YND1 or YCF1 or DED1 or ENA2 or DBP3 or PCA1 or ENA1 or CHL1 or FUN30 or DBP8 or YRF1-3 or DBP1 or HAS1 or YLR419W or AQY3 or STE6 or YIL177C or YRF1-2 or YLL066C or PRP22 or ROK1 or STH1 or SPB4 or VMA1 or SPF1 or SKI2 or YRF1-5 or PMA1 or PMA2 or PRP43 or SSB1 or DRS1 or CDC48 or RAD26 or YJL225C or YRF1-4 or PMC1 or YPR204W or CCC2 or DNA2 or ECM32 or RAD54 or YRF1-7 or PMR1 or HCA4 or YBT1 or RRM3 or YPK9 or YLL067C or PIF1 or TIF1 or ENA5 or YRF1-1 or SLH1 or TIF2 or DBP10 or SSB2 or YEL077C or SUV3 or YRF1-8 or YML133C or SGS1 or SUB2 or DBP6 or RRP3 or DBP2 or HCS1 or YRF1-6 or MSS116 or ECM16

26. 1-phosphatidyl-1D-myo-inositol 4,5-bisphosphate (1-16:1, 2-18:1) transport, cell envelope-cytoplasm
   1-phosphatidyl-1D-myo-inositol 4,5-bisphosphate (1-16:1, 2-18:1) [cell envelope] <=> 1-phosphatidyl-1D-myo-inositol 4,5-bisphosphate (1-16:1, 2-18:1) [cytoplasm]
   Genes: (COX9 and COX3 and COX12 and COX13 and COX2 and COX1 and COX4) or (QCR10 and COX3 and COX2) or (COX3 and COX12 and COX2 and COX6 and COX1) or (COX9 and COX3 and COX12 and COX2 and COX8) or (COX9 and COX3 and COX12 and COX2 and COX7) or (COX5A and COX9 and COX3 and COX12 and COX2) or (DHH1 and COX3) or (SSL2 and RAD3 and COX3 and COX7) or (MCM6 and COX7 and MCM2) or (MCM7 and COX7 and MCM2) or (DHR2 and FAL1) or (RVB1 and RVB2 and SWR1) or (INO80 and RVB1) or (COX7 and MCM3 and MCM2) or (SSL2 and QCR10 and RAD3) or (DBP5 and RAD3) or (BRR2 and PRP28) or (COX6 and COX9 and COX12) or (COX1 and ATP2) or (LHS1 and KAR2) or (COX7 and MCM5) or (COX6 and AFG2 and COX12) or (MCM4 and COX7) or YND1 or YCF1 or DED1 or ENA2 or DBP3 or PCA1 or ENA1 or CHL1 or FUN30 or DBP8 or YRF1-3 or DBP1 or HAS1 or YLR419W or AQY3 or STE6 or YIL177C or YRF1-2 or YLL066C or PRP22 or ROK1 or STH1 or SPB4 or VMA1 or SPF1 or SKI2 or YRF1-5 or PMA1 or PMA2 or PRP43 or SSB1 or DRS1 or CDC48 or RAD26 or YJL225C or YRF1-4 or PMC1 or YPR204W or CCC2 or DNA2 or ECM32 or RAD54 or YRF1-7 or PMR1 or HCA4 or YBT1 or RRM3 or YPK9 or YLL067C or PIF1 or TIF1 or ENA5 or YRF1-1 or SLH1 or TIF2 or DBP10 or SSB2 or YEL077C or SUV3 or YRF1-8 or YML133C or SGS1 or SUB2 or DBP6 or RRP3 or DBP2 or HCS1 or YRF1-6 or MSS116 or ECM16

27. 1-phosphatidyl-1D-myo-inositol 4,5-bisphosphate (1-18:0, 2-18:1) transport, cell envelope-cytoplasm
   1-phosphatidyl-1D-myo-inositol 4,5-bisphosphate (1-18:0, 2-18:1) [cell envelope] <=> 1-phosphatidyl-1D-myo-inositol 4,5-bisphosphate (1-18:0, 2-18:1) [cytoplasm]
   Genes: (COX9 and COX3 and COX12 and COX13 and COX2 and COX1 and COX4) or (QCR10 and COX3 and COX2) or (COX3 and COX12 and COX2 and COX6 and COX1) or (COX9 and COX3 and COX12 and COX2 and COX8) or (COX9 and COX3 and COX12 and COX2 and COX7) or (COX5A and COX9 and COX3 and COX12 and COX2) or (DHH1 and COX3) or (SSL2 and RAD3 and COX3 and COX7) or (MCM6 and COX7 and MCM2) or (MCM7 and COX7 and MCM2) or (DHR2 and FAL1) or (RVB1 and RVB2 and SWR1) or (INO80 and RVB1) or (COX7 and MCM3 and MCM2) or (SSL2 and QCR10 and RAD3) or (DBP5 and RAD3) or (BRR2 and PRP28) or (COX6 and COX9 and COX12) or (COX1 and ATP2) or (LHS1 and KAR2) or (COX7 and MCM5) or (COX6 and AFG2 and COX12) or (MCM4 and COX7) or YND1 or YCF1 or DED1 or ENA2 or DBP3 or PCA1 or ENA1 or CHL1 or FUN30 or DBP8 or YRF1-3 or DBP1 or HAS1 or YLR419W or AQY3 or STE6 or YIL177C or YRF1-2 or YLL066C or PRP22 or ROK1 or STH1 or SPB4 or VMA1 or SPF1 or SKI2 or YRF1-5 or PMA1 or PMA2 or PRP43 or SSB1 or DRS1 or CDC48 or RAD26 or YJL225C or YRF1-4 or PMC1 or YPR204W or CCC2 or DNA2 or ECM32 or RAD54 or YRF1-7 or PMR1 or HCA4 or YBT1 or RRM3 or YPK9 or YLL067C or PIF1 or TIF1 or ENA5 or YRF1-1 or SLH1 or TIF2 or DBP10 or SSB2 or YEL077C or SUV3 or YRF1-8 or YML133C or SGS1 or SUB2 or DBP6 or RRP3 or DBP2 or HCS1 or YRF1-6 or MSS116 or ECM16

28. 1-phosphatidyl-1D-myo-inositol 4,5-bisphosphate (1-18:1, 2-18:1) transport, cell envelope-cytoplasm
   1-phosphatidyl-1D-myo-inositol 4,5-bisphosphate (1-18:1, 2-18:1) [cell envelope] <=> 1-phosphatidyl-1D-myo-inositol 4,5-bisphosphate (1-18:1, 2-18:1) [cytoplasm]
   Genes: (COX9 and COX3 and COX12 and COX13 and COX2 and COX1 and COX4) or (QCR10 and COX3 and COX2) or (COX3 and COX12 and COX2 and COX6 and COX1) or (COX9 and COX3 and COX12 and COX2 and COX8) or (COX9 and COX3 and COX12 and COX2 and COX7) or (COX5A and COX9 and COX3 and COX12 and COX2) or (DHH1 and COX3) or (SSL2 and RAD3 and COX3 and COX7) or (MCM6 and COX7 and MCM2) or (MCM7 and COX7 and MCM2) or (DHR2 and FAL1) or (RVB1 and RVB2 and SWR1) or (INO80 and RVB1) or (COX7 and MCM3 and MCM2) or (SSL2 and QCR10 and RAD3) or (DBP5 and RAD3) or (BRR2 and PRP28) or (COX6 and COX9 and COX12) or (COX1 and ATP2) or (LHS1 and KAR2) or (COX7 and MCM5) or (COX6 and AFG2 and COX12) or (MCM4 and COX7) or YND1 or YCF1 or DED1 or ENA2 or DBP3 or PCA1 or ENA1 or CHL1 or FUN30 or DBP8 or YRF1-3 or DBP1 or HAS1 or YLR419W or AQY3 or STE6 or YIL177C or YRF1-2 or YLL066C or PRP22 or ROK1 or STH1 or SPB4 or VMA1 or SPF1 or SKI2 or YRF1-5 or PMA1 or PMA2 or PRP43 or SSB1 or DRS1 or CDC48 or RAD26 or YJL225C or YRF1-4 or PMC1 or YPR204W or CCC2 or DNA2 or ECM32 or RAD54 or YRF1-7 or PMR1 or HCA4 or YBT1 or RRM3 or YPK9 or YLL067C or PIF1 or TIF1 or ENA5 or YRF1-1 or SLH1 or TIF2 or DBP10 or SSB2 or YEL077C or SUV3 or YRF1-8 or YML133C or SGS1 or SUB2 or DBP6 or RRP3 or DBP2 or HCS1 or YRF1-6 or MSS116 or ECM16

29. 1-phosphatidyl-1D-myo-inositol 4-phosphate (1-16:0, 2-16:1) transport, cell envelope-cytoplasm
   1-phosphatidyl-1D-myo-inositol 4-phosphate (1-16:0, 2-16:1) [cell envelope] <=> 1-phosphatidyl-1D-myo-inositol 4-phosphate (1-16:0, 2-16:1) [cytoplasm]
   Genes: (COX9 and COX3 and COX12 and COX13 and COX2 and COX1 and COX4) or (QCR10 and COX3 and COX2) or (COX3 and COX12 and COX2 and COX6 and COX1) or (COX9 and COX3 and COX12 and COX2 and COX8) or (COX9 and COX3 and COX12 and COX2 and COX7) or (COX5A and COX9 and COX3 and COX12 and COX2) or (DHH1 and COX3) or (SSL2 and RAD3 and COX3 and COX7) or (MCM6 and COX7 and MCM2) or (MCM7 and COX7 and MCM2) or (DHR2 and FAL1) or (RVB1 and RVB2 and SWR1) or (INO80 and RVB1) or (COX7 and MCM3 and MCM2) or (SSL2 and QCR10 and RAD3) or (DBP5 and RAD3) or (BRR2 and PRP28) or (COX6 and COX9 and COX12) or (COX1 and ATP2) or (LHS1 and KAR2) or (COX7 and MCM5) or (COX6 and AFG2 and COX12) or (MCM4 and COX7) or YND1 or YCF1 or DED1 or ENA2 or DBP3 or PCA1 or ENA1 or CHL1 or FUN30 or DBP8 or YRF1-3 or DBP1 or HAS1 or YLR419W or AQY3 or STE6 or YIL177C or YRF1-2 or YLL066C or PRP22 or ROK1 or STH1 or SPB4 or VMA1 or SPF1 or SKI2 or YRF1-5 or PMA1 or PMA2 or PRP43 or SSB1 or DRS1 or CDC48 or RAD26 or YJL225C or YRF1-4 or PMC1 or YPR204W or CCC2 or DNA2 or ECM32 or RAD54 or YRF1-7 or PMR1 or HCA4 or YBT1 or RRM3 or YPK9 or YLL067C or PIF1 or TIF1 or ENA5 or YRF1-1 or SLH1 or TIF2 or DBP10 or SSB2 or YEL077C or SUV3 or YRF1-8 or YML133C or SGS1 or SUB2 or DBP6 or RRP3 or DBP2 or HCS1 or YRF1-6 or MSS116 or ECM16

30. 1-phosphatidyl-1D-myo-inositol 4-phosphate (1-16:1, 2-16:1) transport, cell envelope-cytoplasm
   1-phosphatidyl-1D-myo-inositol 4-phosphate (1-16:1, 2-16:1) [cell envelope] <=> 1-phosphatidyl-1D-myo-inositol 4-phosphate (1-16:1, 2-16:1) [cytoplasm]
   Genes: (COX9 and COX3 and COX12 and COX13 and COX2 and COX1 and COX4) or (QCR10 and COX3 and COX2) or (COX3 and COX12 and COX2 and COX6 and COX1) or (COX9 and COX3 and COX12 and COX2 and COX8) or (COX9 and COX3 and COX12 and COX2 and COX7) or (COX5A and COX9 and COX3 and COX12 and COX2) or (DHH1 and COX3) or (SSL2 and RAD3 and COX3 and COX7) or (MCM6 and COX7 and MCM2) or (MCM7 and COX7 and MCM2) or (DHR2 and FAL1) or (RVB1 and RVB2 and SWR1) or (INO80 and RVB1) or (COX7 and MCM3 and MCM2) or (SSL2 and QCR10 and RAD3) or (DBP5 and RAD3) or (BRR2 and PRP28) or (COX6 and COX9 and COX12) or (COX1 and ATP2) or (LHS1 and KAR2) or (COX7 and MCM5) or (COX6 and AFG2 and COX12) or (MCM4 and COX7) or YND1 or YCF1 or DED1 or ENA2 or DBP3 or PCA1 or ENA1 or CHL1 or FUN30 or DBP8 or YRF1-3 or DBP1 or HAS1 or YLR419W or AQY3 or STE6 or YIL177C or YRF1-2 or YLL066C or PRP22 or ROK1 or STH1 or SPB4 or VMA1 or SPF1 or SKI2 or YRF1-5 or PMA1 or PMA2 or PRP43 or SSB1 or DRS1 or CDC48 or RAD26 or YJL225C or YRF1-4 or PMC1 or YPR204W or CCC2 or DNA2 or ECM32 or RAD54 or YRF1-7 or PMR1 or HCA4 or YBT1 or RRM3 or YPK9 or YLL067C or PIF1 or TIF1 or ENA5 or YRF1-1 or SLH1 or TIF2 or DBP10 or SSB2 or YEL077C or SUV3 or YRF1-8 or YML133C or SGS1 or SUB2 or DBP6 or RRP3 or DBP2 or HCS1 or YRF1-6 or MSS116 or ECM16

31. 1-phosphatidyl-1D-myo-inositol 4-phosphate (1-18:0, 2-16:1) transport, cell envelope-cytoplasm
   1-phosphatidyl-1D-myo-inositol 4-phosphate (1-18:0, 2-16:1) [cell envelope] <=> 1-phosphatidyl-1D-myo-inositol 4-phosphate (1-18:0, 2-16:1) [cytoplasm]
   Genes: (COX9 and COX3 and COX12 and COX13 and COX2 and COX1 and COX4) or (QCR10 and COX3 and COX2) or (COX3 and COX12 and COX2 and COX6 and COX1) or (COX9 and COX3 and COX12 and COX2 and COX8) or (COX9 and COX3 and COX12 and COX2 and COX7) or (COX5A and COX9 and COX3 and COX12 and COX2) or (DHH1 and COX3) or (SSL2 and RAD3 and COX3 and COX7) or (MCM6 and COX7 and MCM2) or (MCM7 and COX7 and MCM2) or (DHR2 and FAL1) or (RVB1 and RVB2 and SWR1) or (INO80 and RVB1) or (COX7 and MCM3 and MCM2) or (SSL2 and QCR10 and RAD3) or (DBP5 and RAD3) or (BRR2 and PRP28) or (COX6 and COX9 and COX12) or (COX1 and ATP2) or (LHS1 and KAR2) or (COX7 and MCM5) or (COX6 and AFG2 and COX12) or (MCM4 and COX7) or YND1 or YCF1 or DED1 or ENA2 or DBP3 or PCA1 or ENA1 or CHL1 or FUN30 or DBP8 or YRF1-3 or DBP1 or HAS1 or YLR419W or AQY3 or STE6 or YIL177C or YRF1-2 or YLL066C or PRP22 or ROK1 or STH1 or SPB4 or VMA1 or SPF1 or SKI2 or YRF1-5 or PMA1 or PMA2 or PRP43 or SSB1 or DRS1 or CDC48 or RAD26 or YJL225C or YRF1-4 or PMC1 or YPR204W or CCC2 or DNA2 or ECM32 or RAD54 or YRF1-7 or PMR1 or HCA4 or YBT1 or RRM3 or YPK9 or YLL067C or PIF1 or TIF1 or ENA5 or YRF1-1 or SLH1 or TIF2 or DBP10 or SSB2 or YEL077C or SUV3 or YRF1-8 or YML133C or SGS1 or SUB2 or DBP6 or RRP3 or DBP2 or HCS1 or YRF1-6 or MSS116 or ECM16

32. 1-phosphatidyl-1D-myo-inositol 4-phosphate (1-18:1, 2-16:1) transport, cell envelope-cytoplasm
   1-phosphatidyl-1D-myo-inositol 4-phosphate (1-18:1, 2-16:1) [cell envelope] <=> 1-phosphatidyl-1D-myo-inositol 4-phosphate (1-18:1, 2-16:1) [cytoplasm]
   Genes: (COX9 and COX3 and COX12 and COX13 and COX2 and COX1 and COX4) or (QCR10 and COX3 and COX2) or (COX3 and COX12 and COX2 and COX6 and COX1) or (COX9 and COX3 and COX12 and COX2 and COX8) or (COX9 and COX3 and COX12 and COX2 and COX7) or (COX5A and COX9 and COX3 and COX12 and COX2) or (DHH1 and COX3) or (SSL2 and RAD3 and COX3 and COX7) or (MCM6 and COX7 and MCM2) or (MCM7 and COX7 and MCM2) or (DHR2 and FAL1) or (RVB1 and RVB2 and SWR1) or (INO80 and RVB1) or (COX7 and MCM3 and MCM2) or (SSL2 and QCR10 and RAD3) or (DBP5 and RAD3) or (BRR2 and PRP28) or (COX6 and COX9 and COX12) or (COX1 and ATP2) or (LHS1 and KAR2) or (COX7 and MCM5) or (COX6 and AFG2 and COX12) or (MCM4 and COX7) or YND1 or YCF1 or DED1 or ENA2 or DBP3 or PCA1 or ENA1 or CHL1 or FUN30 or DBP8 or YRF1-3 or DBP1 or HAS1 or YLR419W or AQY3 or STE6 or YIL177C or YRF1-2 or YLL066C or PRP22 or ROK1 or STH1 or SPB4 or VMA1 or SPF1 or SKI2 or YRF1-5 or PMA1 or PMA2 or PRP43 or SSB1 or DRS1 or CDC48 or RAD26 or YJL225C or YRF1-4 or PMC1 or YPR204W or CCC2 or DNA2 or ECM32 or RAD54 or YRF1-7 or PMR1 or HCA4 or YBT1 or RRM3 or YPK9 or YLL067C or PIF1 or TIF1 or ENA5 or YRF1-1 or SLH1 or TIF2 or DBP10 or SSB2 or YEL077C or SUV3 or YRF1-8 or YML133C or SGS1 or SUB2 or DBP6 or RRP3 or DBP2 or HCS1 or YRF1-6 or MSS116 or ECM16

33. 1-phosphatidyl-1D-myo-inositol 4-phosphate (1-16:0, 2-18:1) transport, cell envelope-cytoplasm
   1-phosphatidyl-1D-myo-inositol 4-phosphate (1-16:0, 2-18:1) [cell envelope] <=> 1-phosphatidyl-1D-myo-inositol 4-phosphate (1-16:0, 2-18:1) [cytoplasm]
   Genes: (COX9 and COX3 and COX12 and COX13 and COX2 and COX1 and COX4) or (QCR10 and COX3 and COX2) or (COX3 and COX12 and COX2 and COX6 and COX1) or (COX9 and COX3 and COX12 and COX2 and COX8) or (COX9 and COX3 and COX12 and COX2 and COX7) or (COX5A and COX9 and COX3 and COX12 and COX2) or (DHH1 and COX3) or (SSL2 and RAD3 and COX3 and COX7) or (MCM6 and COX7 and MCM2) or (MCM7 and COX7 and MCM2) or (DHR2 and FAL1) or (RVB1 and RVB2 and SWR1) or (INO80 and RVB1) or (COX7 and MCM3 and MCM2) or (SSL2 and QCR10 and RAD3) or (DBP5 and RAD3) or (BRR2 and PRP28) or (COX6 and COX9 and COX12) or (COX1 and ATP2) or (LHS1 and KAR2) or (COX7 and MCM5) or (COX6 and AFG2 and COX12) or (MCM4 and COX7) or YND1 or YCF1 or DED1 or ENA2 or DBP3 or PCA1 or ENA1 or CHL1 or FUN30 or DBP8 or YRF1-3 or DBP1 or HAS1 or YLR419W or AQY3 or STE6 or YIL177C or YRF1-2 or YLL066C or PRP22 or ROK1 or STH1 or SPB4 or VMA1 or SPF1 or SKI2 or YRF1-5 or PMA1 or PMA2 or PRP43 or SSB1 or DRS1 or CDC48 or RAD26 or YJL225C or YRF1-4 or PMC1 or YPR204W or CCC2 or DNA2 or ECM32 or RAD54 or YRF1-7 or PMR1 or HCA4 or YBT1 or RRM3 or YPK9 or YLL067C or PIF1 or TIF1 or ENA5 or YRF1-1 or SLH1 or TIF2 or DBP10 or SSB2 or YEL077C or SUV3 or YRF1-8 or YML133C or SGS1 or SUB2 or DBP6 or RRP3 or DBP2 or HCS1 or YRF1-6 or MSS116 or ECM16

34. 1-phosphatidyl-1D-myo-inositol 4-phosphate (1-16:1, 2-18:1) transport, cell envelope-cytoplasm
   1-phosphatidyl-1D-myo-inositol 4-phosphate (1-16:1, 2-18:1) [cell envelope] <=> 1-phosphatidyl-1D-myo-inositol 4-phosphate (1-16:1, 2-18:1) [cytoplasm]
   Genes: (COX9 and COX3 and COX12 and COX13 and COX2 and COX1 and COX4) or (QCR10 and COX3 and COX2) or (COX3 and COX12 and COX2 and COX6 and COX1) or (COX9 and COX3 and COX12 and COX2 and COX8) or (COX9 and COX3 and COX12 and COX2 and COX7) or (COX5A and COX9 and COX3 and COX12 and COX2) or (DHH1 and COX3) or (SSL2 and RAD3 and COX3 and COX7) or (MCM6 and COX7 and MCM2) or (MCM7 and COX7 and MCM2) or (DHR2 and FAL1) or (RVB1 and RVB2 and SWR1) or (INO80 and RVB1) or (COX7 and MCM3 and MCM2) or (SSL2 and QCR10 and RAD3) or (DBP5 and RAD3) or (BRR2 and PRP28) or (COX6 and COX9 and COX12) or (COX1 and ATP2) or (LHS1 and KAR2) or (COX7 and MCM5) or (COX6 and AFG2 and COX12) or (MCM4 and COX7) or YND1 or YCF1 or DED1 or ENA2 or DBP3 or PCA1 or ENA1 or CHL1 or FUN30 or DBP8 or YRF1-3 or DBP1 or HAS1 or YLR419W or AQY3 or STE6 or YIL177C or YRF1-2 or YLL066C or PRP22 or ROK1 or STH1 or SPB4 or VMA1 or SPF1 or SKI2 or YRF1-5 or PMA1 or PMA2 or PRP43 or SSB1 or DRS1 or CDC48 or RAD26 or YJL225C or YRF1-4 or PMC1 or YPR204W or CCC2 or DNA2 or ECM32 or RAD54 or YRF1-7 or PMR1 or HCA4 or YBT1 or RRM3 or YPK9 or YLL067C or PIF1 or TIF1 or ENA5 or YRF1-1 or SLH1 or TIF2 or DBP10 or SSB2 or YEL077C or SUV3 or YRF1-8 or YML133C or SGS1 or SUB2 or DBP6 or RRP3 or DBP2 or HCS1 or YRF1-6 or MSS116 or ECM16

35. 1-phosphatidyl-1D-myo-inositol 4-phosphate (1-18:0, 2-18:1) transport, cell envelope-cytoplasm
   1-phosphatidyl-1D-myo-inositol 4-phosphate (1-18:0, 2-18:1) [cell envelope] <=> 1-phosphatidyl-1D-myo-inositol 4-phosphate (1-18:0, 2-18:1) [cytoplasm]
   Genes: (COX9 and COX3 and COX12 and COX13 and COX2 and COX1 and COX4) or (QCR10 and COX3 and COX2) or (COX3 and COX12 and COX2 and COX6 and COX1) or (COX9 and COX3 and COX12 and COX2 and COX8) or (COX9 and COX3 and COX12 and COX2 and COX7) or (COX5A and COX9 and COX3 and COX12 and COX2) or (DHH1 and COX3) or (SSL2 and RAD3 and COX3 and COX7) or (MCM6 and COX7 and MCM2) or (MCM7 and COX7 and MCM2) or (DHR2 and FAL1) or (RVB1 and RVB2 and SWR1) or (INO80 and RVB1) or (COX7 and MCM3 and MCM2) or (SSL2 and QCR10 and RAD3) or (DBP5 and RAD3) or (BRR2 and PRP28) or (COX6 and COX9 and COX12) or (COX1 and ATP2) or (LHS1 and KAR2) or (COX7 and MCM5) or (COX6 and AFG2 and COX12) or (MCM4 and COX7) or YND1 or YCF1 or DED1 or ENA2 or DBP3 or PCA1 or ENA1 or CHL1 or FUN30 or DBP8 or YRF1-3 or DBP1 or HAS1 or YLR419W or AQY3 or STE6 or YIL177C or YRF1-2 or YLL066C or PRP22 or ROK1 or STH1 or SPB4 or VMA1 or SPF1 or SKI2 or YRF1-5 or PMA1 or PMA2 or PRP43 or SSB1 or DRS1 or CDC48 or RAD26 or YJL225C or YRF1-4 or PMC1 or YPR204W or CCC2 or DNA2 or ECM32 or RAD54 or YRF1-7 or PMR1 or HCA4 or YBT1 or RRM3 or YPK9 or YLL067C or PIF1 or TIF1 or ENA5 or YRF1-1 or SLH1 or TIF2 or DBP10 or SSB2 or YEL077C or SUV3 or YRF1-8 or YML133C or SGS1 or SUB2 or DBP6 or RRP3 or DBP2 or HCS1 or YRF1-6 or MSS116 or ECM16

36. 1-phosphatidyl-1D-myo-inositol 4-phosphate (1-18:1, 2-18:1) transport, cell envelope-cytoplasm
   1-phosphatidyl-1D-myo-inositol 4-phosphate (1-18:1, 2-18:1) [cell envelope] <=> 1-phosphatidyl-1D-myo-inositol 4-phosphate (1-18:1, 2-18:1) [cytoplasm]
   Genes: (COX9 and COX3 and COX12 and COX13 and COX2 and COX1 and COX4) or (QCR10 and COX3 and COX2) or (COX3 and COX12 and COX2 and COX6 and COX1) or (COX9 and COX3 and COX12 and COX2 and COX8) or (COX9 and COX3 and COX12 and COX2 and COX7) or (COX5A and COX9 and COX3 and COX12 and COX2) or (DHH1 and COX3) or (SSL2 and RAD3 and COX3 and COX7) or (MCM6 and COX7 and MCM2) or (MCM7 and COX7 and MCM2) or (DHR2 and FAL1) or (RVB1 and RVB2 and SWR1) or (INO80 and RVB1) or (COX7 and MCM3 and MCM2) or (SSL2 and QCR10 and RAD3) or (DBP5 and RAD3) or (BRR2 and PRP28) or (COX6 and COX9 and COX12) or (COX1 and ATP2) or (LHS1 and KAR2) or (COX7 and MCM5) or (COX6 and AFG2 and COX12) or (MCM4 and COX7) or YND1 or YCF1 or DED1 or ENA2 or DBP3 or PCA1 or ENA1 or CHL1 or FUN30 or DBP8 or YRF1-3 or DBP1 or HAS1 or YLR419W or AQY3 or STE6 or YIL177C or YRF1-2 or YLL066C or PRP22 or ROK1 or STH1 or SPB4 or VMA1 or SPF1 or SKI2 or YRF1-5 or PMA1 or PMA2 or PRP43 or SSB1 or DRS1 or CDC48 or RAD26 or YJL225C or YRF1-4 or PMC1 or YPR204W or CCC2 or DNA2 or ECM32 or RAD54 or YRF1-7 or PMR1 or HCA4 or YBT1 or RRM3 or YPK9 or YLL067C or PIF1 or TIF1 or ENA5 or YRF1-1 or SLH1 or TIF2 or DBP10 or SSB2 or YEL077C or SUV3 or YRF1-8 or YML133C or SGS1 or SUB2 or DBP6 or RRP3 or DBP2 or HCS1 or YRF1-6 or MSS116 or ECM16